Cardiolipin Biosynthesis CL(18:1(9Z)/18:4(6Z,9Z,12Z,15Z)/20:2(11Z,14Z)/18:1(9Z)) (PW216740)

Organism: Homo sapiens
Category: Metabolic

Reactions among these elements
1. Dihydroxyacetone phosphate + NADH => Glycerol 3-phosphate + NAD; enzyme: Glycerol-3-phosphate dehydrogenase [NAD(+)], cytoplasmic (GPD1)
2. Oleoyl-CoA + Glycerol 3-phosphate => Coenzyme A + LysoPA(18:1(9Z)/0:0); enzyme: Glycerol-3-phosphate acyltransferase (GPAM), glycerol-3-phosphate acyltransferase
3. LysoPA(18:1(9Z)/0:0) + Stearidonoyl-CoA => Coenzyme A + PA(18:1(9Z)/18:4(6Z,9Z,12Z,15Z)); enzyme: 1-Acyl-sn-glycerol-3-phosphate acyltransferase epsilon

Proteins
Glycerol-3-phosphate dehydrogenase [NAD(+)], cytoplasmic (GPD1, P21695); 1-Acyl-sn-glycerol-3-phosphate acyltransferase epsilon (AGPAT5, Q9NUQ2); Phosphatidate cytidylyltransferase 2 (CDS2, O95674); CDP-diacylglycerol--glycerol-3-phosphate 3-phosphatidyltransferase, mitochondrial (PGS1, Q32NB8); Phosphatidylglycerophosphatase and protein-tyrosine phosphatase 1 (PTPMT1, Q8WUK0); Cardiolipin synthase (CRLS1, Q9UJA2); Glycerol-3-phosphate acyltransferase

Genes in the diagram
GPAM

Metabolites
Coenzyme A; Cytidine monophosphate; Cytidine triphosphate; Dihydroxyacetone phosphate; Glycerol 3-phosphate; Hydrogen Ion; LysoPA(18:1(9Z)/0:0); NAD; NADH; Oleoyl-CoA; PA(18:1(9Z)/18:4(6Z,9Z,12Z,15Z)); PG(16:0/16:0); Phosphate; Pyrophosphate; Stearidonoyl-CoA; Water

Description
Cardiolipin (CL) is an important component of the inner mitochondrial membrane where it constitutes about 20% of the total lipid composition. It is essential for the optimal function of numerous enzymes that are involved in mitochondrial energy metabolism (Wikipedia). Cardiolipin biosynthesis occurs mainly in the mitochondria, but there also exists an alternative synthesis route for CDP-diacylglycerol that takes place in the endoplasmic reticulum. This second route may supplement this pathway. All membrane-localized enzymes are coloured dark green in the image. First, dihydroxyacetone phosphate (or glycerone phosphate) from glycolysis is used by the cytosolic enzyme glycerol-3-phosphate dehydrogenase [NAD(+)] to synthesize sn-glycerol 3-phosphate. Second, the mitochondrial outer membrane enzyme glycerol-3-phosphate acyltransferase esterifies an acyl-group to the sn-1 position of sn-glycerol 3-phosphate to form 1-acyl-sn-glycerol 3-phosphate (lysophosphatidic acid or LPA). Third, the enzyme 1-acyl-sn-glycerol-3-phosphate acyltransferase converts LPA into phosphatidic acid (PA or 1,2-diacyl-sn-glycerol 3-phosphate) by esterifying an acyl-group to the sn-2 position of the glycerol backbone. PA is then transferred to the inner mitochondrial membrane to continue cardiolipin synthesis. Fourth, magnesium-dependent phosphatidate cytidylyltransferase catalyzes the conversion of PA into CDP-diacylglycerol. Fifth, CDP-diacylglycerol--glycerol-3-phosphate 3-phosphatidyltransferase synthesizes phosphatidylglycerophosphate (PGP). Sixth, phosphatidylglycerophosphatase and protein-tyrosine phosphatase dephosphorylates PGP to form phosphatidylglycerol (PG). Last, cardiolipin synthase catalyzes the synthesis of cardiolipin by transferring a phosphatidyl group from a second CDP-diacylglycerol to PG. It requires a divalent metal cation cofactor.

References
PMID 16678169, PMID 21173190, PMID 22409430, PMID 18238778